Reactions with no subsystem in an organism or community that the file does not name
Subsystem of SRR9205598.asm1 (Gibbons-Lab/2021_microbiome_course_data), a genome-scale metabolic model of an organism or community that the file does not name. It holds 46 reactions and 34 genes.

1. Aryl alcohol dehydrogenase
   Nicotinamide adenine dinucleotide - reduced + Phenylacetaldehyde ⇌ Nicotinamide adenine dinucleotide + Phenylethyl alcohol  (cytosol)
   Genes: k141_47_179

2. Phosphoadenylyl selenate reductase  thioredoxin
   3'-Phosphoadenylylselenate + Reduced thioredoxin → 2 H+ + Adenosine 3',5'-bisphosphate + Selenite + Oxidized thioredoxin  (cytosol)
   Genes: k141_165_20 or k141_76_143

3. Phosphomethylpyrimidine synthase
   5-amino-1-(5-phospho-D-ribosyl)imidazole + S-Adenosyl-L-methionine → 4-Amino-2-methyl-5-phosphomethylpyrimidine + Carbon monoxide + 5'-Deoxyadenosine + Formate + H+ + L-Methionine  (cytosol)
   Genes: k141_81_22

4. 4-amino-5-hydroxymethyl-2-methylpyrimidine 5-phosphotransferase (ATP)
   4-Amino-2-methyl-5-phosphomethylpyrimidine + ATP → 2-Methyl-4-amino-5-hydroxymethylpyrimidine diphosphate + ADP + H+  (cytosol)

5. Biomass reaction
   0.000223 10-Formyltetrahydrofolate + 0.513689 L-Alanine + 0.000223 S-Adenosyl-L-methionine + 0.295792 L-Arginine + 0.241055 L-Asparagine + 0.241055 L-Aspartate + 54.1248 ATP + 0.005205 Calcium + 0.005205 Chloride + 0.000576 Coenzyme A + 0.0001 Co2+ + 0.133508 CTP + 0.000709 Copper + 0.09158 L-Cysteine + 0.026166 DATP + 0.027017 DCTP + 0.027017 DGTP + 0.026166 DTTP + 0.000223 Flavin adenine dinucleotide oxidized + 0.006715 Fe2+ + 0.007808 Iron (Fe3+) + 0.26316 L-Glutamine + 0.26316 L-Glutamate + 0.612638 Glycine + 0.215096 GTP + 48.6015 H2O + 0.094738 L-Histidine + 0.290529 L-Isoleucine + 0.195193 Potassium + 0.450531 L-Leucine + 0.343161 L-Lysine + 0.153686 L-Methionine + 0.008675 Magnesium + 0.000223 5,10-Methylenetetrahydrofolate + 0.000691 Manganese + 0.0001 Menaquinol 8 + 0.001831 Nicotinamide adenine dinucleotide + 0.000447 Nicotinamide adenine dinucleotide phosphate + 0.185265 L-Phenylalanine + 0.221055 L-Proline + 0.000223 Pyridoxal 5'-phosphate + 0.000223 Riboflavin C17H20N4O6 + 0.215792 L-Serine + 0.004338 Sulfate + 0.000223 5,6,7,8-Tetrahydrofolate + 0.000223 Thiamine diphosphate + 0.253687 L-Threonine + 0.056843 L-Tryptophan + 0.137896 L-Tyrosine + 0.1 Undecaprenyl-diphospho-N-acetylmuramoyl-(N-acetylglucosamine)-L-ala-D-glu-meso-2,6-diaminopimeloyl-D-ala-D-ala + 0.144104 UTP + 0.423162 L-Valine + 0.000341 Zinc → 53.95 ADP + 53.95 H+ + 53.9457 Phosphate + 0.773903 Diphosphate  (cytosol)

6. Alcohol dehydrogenase  forward rxn  ethanol   acetaldehyde
   Ethanol + Pyrroloquinoline-quinone → Acetaldehyde + Reduced pyrroloquinoline-quinone  (periplasm)

7. Anthranilate synthase (NH3)
   Chorismate + Ammonia → Anthranilate + H2O + Pyruvate  (cytosol)
   Genes: k141_43_47 and k141_43_48

8. Pyruvate acetaldehydetransferase (decarboxylating)
   2 H+ + Pyruvate + Thiamine diphosphate → 2-(alpha-Hydroxyethyl)thiamine diphosphate + CO2  (cytosol)
   Genes: k141_152_16 and k141_8_35

9. 2-aceto-2-hydroxybutanoate synthase
   2-(alpha-Hydroxyethyl)thiamine diphosphate + 2-Oxobutanoate → (S)-2-Aceto-2-hydroxybutanoate + H+ + Thiamine diphosphate  (cytosol)
   Genes: k141_152_16 and k141_8_35

10. PDC
   2-(alpha-Hydroxyethyl)thiamine diphosphate ⇌ Acetaldehyde + Thiamine diphosphate  (cytosol)

11. Acetolactate synthase
   2-(alpha-Hydroxyethyl)thiamine diphosphate + Pyruvate → (S)-2-Acetolactate + H+ + Thiamine diphosphate  (cytosol)
   Genes: k141_152_16 and k141_8_35

12. L-alanine dehydrogenase
   2 H+ + Nicotinamide adenine dinucleotide - reduced + Ammonia + Pyruvate → L-Alanine + H2O + Nicotinamide adenine dinucleotide  (cytosol)
   Genes: k141_117_168

13. L-aspartate oxidase (deaminating; oxaloacetate)
   L-Aspartate + H2O + O2 → Hydrogen peroxide + H+ + Ammonia + Oxaloacetate  (cytosol)
   Genes: k141_54_29

14. Catalase  periplasm
   2 Hydrogen peroxide → 2 H2O + O2  (periplasm)
   Genes: k141_127_97

15. CTP synthase (NH3)
   ATP + Ammonia + UTP → ADP + CTP + H+ + Phosphate  (cytosol)
   Genes: k141_170_62

16. FGFT
   N2-Formyl-N1-(5-phospho-D-ribosyl)glycinamide + 2 H+ + 5,6,7,8-Tetrahydrofolate → N1-(5-Phospho-D-ribosyl)glycinamide + H2O + 5,10-Methenyltetrahydrofolate  (cytosol)
   Genes: k141_160_13 or k141_86_27

17. Flavodoxin reductase (NADPH), EC 1.19.1.1
   Flavodoxin (oxidized) - obsolete + H+ + Nicotinamide adenine dinucleotide phosphate - reduced → Flavodoxin (reduced) - obsolete + Nicotinamide adenine dinucleotide phosphate  (cytosol)
   Genes: k141_39_23 or k141_43_32

18. Aldose 1 epimerase
   D-Galactose ⇌ Alpha D galactose  (cytosol)
   Genes: k141_39_64

19. Galactokinase
   Alpha D galactose + ATP → ADP + Alpha-D-Galactose 1-phosphate + H+  (cytosol)
   Genes: k141_39_62

20. Glutamine synthetase
   ATP + L-Glutamate + Ammonia → ADP + L-Glutamine + Phosphate  (cytosol)
   Genes: k141_114_12 or k141_43_60

21. Glutamyl tRNA synthetase
   ATP + L-Glutamate + TRNA (Glu) → AMP + L-Glutamyl-tRNA(Glu) + Diphosphate  (cytosol)
   Genes: k141_87_8

22. Histidinol dehydrogenase
   L-Histidinol + Nicotinamide adenine dinucleotide → 2 H+ + L-Histidinal + Nicotinamide adenine dinucleotide - reduced  (cytosol)
   Genes: k141_165_40

23. Histidinal dehydrogenase
   H2O + L-Histidinal + Nicotinamide adenine dinucleotide → H+ + L-Histidine + Nicotinamide adenine dinucleotide - reduced  (cytosol)
   Genes: k141_165_40

24. Hydroxymethylbilane synthase
   H2O + 4 Porphobilinogen → 4 H+ + Hydroxymethylbilane + 4 Ammonia  (cytosol)

25. 2C-methyl-D-erythritol 2,4 cyclodiphosphate dehydratase (FRDX)
   2-C-methyl-D-erythritol 2,4-cyclodiphosphate + 2 Reduced ferredoxin + H+ → 2 Oxidized ferredoxin + 1-hydroxy-2-methyl-2-(E)-butenyl 4-diphosphate + H2O  (cytosol)
   Genes: k141_38_34

26. NADH peroxidase, EC 1.11.1.1
   Hydrogen peroxide + H+ + Nicotinamide adenine dinucleotide - reduced → 2 H2O + Nicotinamide adenine dinucleotide  (cytosol)
   Genes: k141_38_7 or (k141_108_76 and k141_108_77)

27. NADH oxidase, EC 1.6.3.1, 1.6.3.3
   H+ + Nicotinamide adenine dinucleotide - reduced + O2 → Hydrogen peroxide + Nicotinamide adenine dinucleotide  (cytosol)
   Genes: k141_38_7

28. Naphthoate synthase a
   H+ + O-Succinylbenzoyl-CoA → 1,4-Dihydroxy-2-naphthoyl-CoA + H2O  (cytosol)
   Genes: k141_116_24

29. Naphthoate synthase b
   1,4-Dihydroxy-2-naphthoyl-CoA + H2O → Coenzyme A + 1,4-Dihydroxy-2-naphthoate + H+  (cytosol)

30. Pyrodoxine-5-phosphate synthase a
   Nicotinamide adenine dinucleotide + O-Phospho-4-hydroxy-L-threonine → 2-Amino-3-oxo-4-phosphonooxybutyrate + H+ + Nicotinamide adenine dinucleotide - reduced  (cytosol)
   Genes: k141_99_1

31. Pyrodoxine-5-phosphate synthase b
   2-Amino-3-oxo-4-phosphonooxybutyrate + H+ → 3-Amino-2-oxopropyl phosphate + CO2  (cytosol)

32. Pyrodoxine-5-phosphate synthase c
   3-Amino-2-oxopropyl phosphate + 1-deoxy-D-xylulose 5-phosphate ⇌ 2 H2O + H+ + Pyridoxine 5'-phosphate + Phosphate  (cytosol)
   Genes: k141_159_28

33. Prenyl transferase
   Farnesyl diphosphate + 4 Isopentenyl diphosphate → All-trans-Heptaprenyl diphosphate + 4 Diphosphate  (cytosol)
   Genes: k141_140_11

34. Tryptophan synthase
   C'-(3-Indolyl)-glycerol 3-phosphate → Glyceraldehyde 3-phosphate + Indole  (cytosol)
   Genes: k141_43_43 and k141_43_49

35. Tryptophan synthase
   Indole + L-Serine ⇌ H2O + L-Tryptophan  (cytosol)
   Genes: k141_43_43 and k141_43_49

36. Aromatic amino acid aminotransferase phenylalanine
   Indolepyruvate + L-Phenylalanine ⇌ Phenylpyruvate + L-Tryptophan  (cytosol)
   Genes: k141_76_11

37. Aromatic amino acid aminotransferase phenylalanine
   4-Methyl-2-oxopentanoate + L-Phenylalanine ⇌ L-Leucine + Phenylpyruvate  (cytosol)
   Genes: k141_76_11

38. Aromatic amino acid aminotransferase tryptophan
   4-Methyl-2-oxopentanoate + L-Tryptophan ⇌ Indolepyruvate + L-Leucine  (cytosol)
   Genes: k141_76_11

39. Aromatic amino acid aminotransferase tryptophan
   (S)-3-Methyl-2-oxopentanoate + L-Tryptophan ⇌ L-Isoleucine + Indolepyruvate  (cytosol)
   Genes: k141_76_11

40. Aromatic amino acid aminotransferase phenylalanine
   (S)-3-Methyl-2-oxopentanoate + L-Phenylalanine ⇌ L-Isoleucine + Phenylpyruvate  (cytosol)
   Genes: k141_76_11

41. Aromatic amino acid aminotransferase tyrosine
   (S)-3-Methyl-2-oxopentanoate + L-Tyrosine ⇌ 3-(4-Hydroxyphenyl)pyruvate + L-Isoleucine  (cytosol)
   Genes: k141_76_11

42. Aromatic amino acid aminotransferase tyrosine
   4-Methyl-2-oxopentanoate + L-Tyrosine ⇌ 3-(4-Hydroxyphenyl)pyruvate + L-Leucine  (cytosol)
   Genes: k141_76_11

43. Aromatic amino acid aminotransferase tyrosine
   Phenylpyruvate + L-Tyrosine ⇌ 3-(4-Hydroxyphenyl)pyruvate + L-Phenylalanine  (cytosol)
   Genes: k141_76_11

44. Aromatic amino acid aminotransferase tyrosine
   Indolepyruvate + L-Tyrosine ⇌ 3-(4-Hydroxyphenyl)pyruvate + L-Tryptophan  (cytosol)
   Genes: k141_76_11

45. Glycine oxidoreductase (NADH)
   Glyoxylate + 2 H+ + Nicotinamide adenine dinucleotide - reduced + Ammonia → Glycine + H2O + Nicotinamide adenine dinucleotide  (cytosol)
   Genes: k141_117_168

46. Glycine oxidase
   Glycine + H2O + O2 → Glyoxylate + Hydrogen peroxide + H+ + Ammonia  (cytosol)
   Genes: k141_81_23

Genes: k141_47_179, k141_152_16, k141_8_35, k141_165_20, k141_76_143, k141_81_22, k141_117_168, k141_43_47, k141_43_48, k141_54_29, k141_127_97, k141_170_62, k141_160_13, k141_86_27, k141_39_23, k141_43_32, k141_39_62, k141_39_64, k141_114_12, k141_43_60, k141_87_8, k141_81_23, k141_165_40, k141_38_34, k141_38_7, k141_108_76, k141_108_77, k141_116_24, k141_99_1, k141_159_28, k141_140_11, k141_43_43, k141_43_49, k141_76_11